Reactions with no subsystem in Christensenellaceae bacterium Phil1 (part 2 of 2)
Subsystem of 1930012.0 (lanl/friendlyNets), a genome-scale metabolic model of Christensenellaceae bacterium Phil1. It holds 186 reactions and 131 genes.

- 2-Acyl-sn-glycero-3-phosphoglycerol octadecanoyl + H2O ⇌ H+ + ocdca + Glycerophosphoglycerol in the cytosol. Lysophospholipase L2 (2-acylglycerophosphoglycerol, n-C18:0) (EC 3.1.1.5), encoded by MCI7531136.1 or MCI7530344.1.
- 1-Acyl-sn-glycero-3-phosphoglycerol tetradec-7-enoyl + H2O ⇌ H+ + Glycerophosphoglycerol + tetradecenoate in the cytosol. Lysophospholipase L1 (2-acylglycerophosphoglycerol, n-C14:1) (periplasm) (EC 3.1.1.5), encoded by MCI7531136.1 or MCI7530344.1.
- 2-Acyl-sn-glycero-3-phosphoglycerol tetradecanoyl + H2O ⇌ H+ + Glycerophosphoglycerol + Myristic acid in the cytosol. Lysophospholipase L2 (2-acylglycerophosphoglycerol, n-C14:0) (EC 3.1.1.5), encoded by MCI7531136.1 or MCI7530344.1.
- 2-Acyl-sn-glycero-3-phosphoglycerol octadec-11-enoyl + H2O ⇌ H+ + Glycerophosphoglycerol + octadecenoate in the cytosol. Lysophospholipase L2 (2-acylglycerophosphoglycerol, n-C18:1) (EC 3.1.1.5), encoded by MCI7531136.1 or MCI7530344.1.
- 1-Acyl-sn-glycero-3-phosphoglycerol tetradecanoyl + H2O ⇌ H+ + Glycerophosphoglycerol + Myristic acid in the cytosol. Lysophospholipase L1 (2-acylglycerophosphoglycerol, n-C14:0) (periplasm) (EC 3.1.1.5), encoded by MCI7531136.1 or MCI7530344.1.
- 1-Acyl-sn-glycero-3-phosphoglycerol octadec-11-enoyl + H2O ⇌ H+ + Glycerophosphoglycerol + octadecenoate in the cytosol. Lysophospholipase L1 (2-acylglycerophosphoglycerol, n-C18:1) (periplasm) (EC 3.1.1.5), encoded by MCI7531136.1 or MCI7530344.1.
- 2-Acyl-sn-glycero-3-phosphoglycerol hexadec-9-enoyl + H2O ⇌ H+ + Glycerophosphoglycerol + hexadecenoate in the cytosol. Lysophospholipase L2 (2-acylglycerophosphoglycerol, n-C16:1) (EC 3.1.1.5), encoded by MCI7531136.1 or MCI7530344.1.
- ATP + CoA + hexadecenoate → Hexadecenoyl-CoA + PPi + AMP in the cytosol. fatty-acid--CoA ligase (hexadecenoate), peroxisomal, encoded by MCI7531128.1 or MCI7530349.1.
- 2-Acyl-sn-glycero-3-phosphoethanolamine hexadec-9-enoyl + H2O ⇌ H+ + Glycerophosphoethanolamine + hexadecenoate in the cytosol. Lysophospholipase L2 (2-acylglycerophosphoethanolamine, n-C16:1) (EC 3.1.1.5), encoded by MCI7531136.1 or MCI7530344.1.
- 1-Acyl-sn-glycero-3-phosphoethanolamine tetradec-7-enoyl + H2O ⇌ H+ + Glycerophosphoethanolamine + tetradecenoate in the cytosol. Lysophospholipase L1 (2-acylglycerophosphoethanolamine, n-C14:1) (periplasm) (EC 3.1.1.5), encoded by MCI7531136.1 or MCI7530344.1.
- ATP + CoA + octadecenoate → Octadecenoyl-CoA + PPi + AMP in the cytosol. fatty-acid--CoA ligase (octadecenoate), encoded by MCI7531128.1 or MCI7530349.1.
- CTP + 1,2-didodecanoyl-sn-glycerol 3-phosphate → CDP-1,2-didodecanoylglycerol + PPi + H+ in the cytosol. CDP-diacylglycerol synthetase (n-C12:0) (EC 2.7.7.41), encoded by MCI7529934.1.
- 1,2-dihexadec-9-enoyl-sn-glycerol 3-phosphate + CTP → CDP-1,2-dihexadec-9-enoylglycerol + PPi + H+ in the cytosol. CDP-diacylglycerol synthetase (n-C16:1) (EC 2.7.7.41), encoded by MCI7529934.1.
- Myristoyl-ACP + 1-tetradecanoyl-sn-glycerol 3-phosphate + H+ → ACP + 1,2-ditetradecanoyl-sn-glycerol 3-phosphate in the cytosol. 1-tetradecanoyl-sn-glycerol 3-phosphate O-acyltransferase (n-C14:0) (EC 2.3.1.51), encoded by MCI7529899.1 or MCI7529900.1.
- CTP + 1,2-ditetradecanoyl-sn-glycerol 3-phosphate → PPi + H+ + CDP-1,2-ditetradecanoylglycerol in the cytosol. CDP-diacylglycerol synthetase (n-C14:0) (EC 2.7.7.41), encoded by MCI7529934.1.
- LACT + H2O ⇌ Galactose + D-Glucose in the cytosol. Lactose galactohydrolase (EC 3.2.1.108, 3.2.1.23), encoded by MCI7530785.1 or MCI7530076.1.
- Maltopentaose + H2O ⇌ Maltotetraose + D-Glucose in the cytosol. Maltodextrin glucosidase (maltopentaose), encoded by MCI7530471.1 or MCI7531104.1.
- H2O + Maltohexaose ⇌ D-Glucose + Maltopentaose in the cytosol. Maltodextrin glucosidase (maltohexaose), encoded by MCI7530471.1 or MCI7531104.1.
- Maltose + Maltohexaose ⇌ Maltoheptaose + D-Glucose in the cytosol. Amylomaltase (maltohexaose) (EC 2.4.1.25), encoded by MCI7531068.1.
- Phosphate + Maltopentaose ⇌ Glucose-1-phosphate + Maltotetraose in the cytosol. Maltodextrin phosphorylase (maltopentaose), encoded by MCI7529871.1.
- Phosphate + Glycogen ⇌ Glucose-1-phosphate + glycogen(n-1) in the cytosol. 1,4-alpha-glucan-branching enzyme, encoded by MCI7529871.1.
- Phosphate + Maltohexaose ⇌ Glucose-1-phosphate + Maltopentaose in the cytosol. Maltodextrin phosphorylase (maltohexaose), encoded by MCI7529871.1.
- glycogen(n-1) + ADPglucose ⇌ Glycogen + ADP in the cytosol. glycogen synthase (ADPGlc) (EC 2.4.1.21), encoded by MCI7529870.1.
- gly-pro-L + H2O → L-Proline + Glycine in the cytosol. methionyl aminopeptidase, encoded by MCI7531046.1.
- fa4 + ATP + CoA → fa4coa + PPi + AMP in the cytosol. FACOAL150(anteiso) (EC 6.2.1.3), encoded by MCI7531128.1 or MCI7530349.1.
- 1-anteisopentadecanoyl-sn-glycerol 3-phosphate + fa4coa → CoA + H+ + 1,2-dianteisopentadecanoyl-sn-glycerol 3-phosphate in the cytosol. anteisopentadecanoyl-1-acylglycerol-3-phosphate O-acyltransferase (EC 2.3.1.51), encoded by MCI7529899.1 or MCI7529900.1.
- 1,2-dianteisopentadecanoyl-sn-glycerol 3-phosphate + CTP → PPi + H+ + CDP-1,2-dianteisopentadecanoylglycerol in the cytosol. anteisopentadecanoyl-phosphatidate cytidylyltransferase (EC 2.7.7.41), encoded by MCI7529934.1.
- strcoa + 1-octadecanoyl-sn-glycerol 3-phosphate + H+ → 1,2-dioctadecanoyl-sn-glycerol 3-phosphate + CoA in the cytosol. stearoyl-1-acylglycerol-3-phosphate O-acyltransferase (EC 2.3.1.51), encoded by MCI7529899.1 or MCI7529900.1.
- CTP + 1,2-dioctadecanoyl-sn-glycerol 3-phosphate → CDP-1,2-dioctadecanoylglycerol + PPi + H+ in the cytosol. CDP-diacylglycerol synthetase (n-C18:0) (EC 2.7.7.41), encoded by MCI7529934.1.
- dATP + H+ + GMP ⇌ dADP + GDP in the cytosol. guanylate kinase (GMP:dATP), encoded by MCI7530988.1.
- → RNA transcription in the cytosol. RNA transcription, encoded by (MCI7530047.1 or MCI7530048.1) and MCI7530549.1 and MCI7531110.1 and MCI7530781.1 and MCI7531053.1 and (MCI7530047.1 or MCI7530048.1) and MCI7531218.1.
- two linked disacharide pentapeptide and tetrapeptide murein units (uncrosslinked, middle of chain) + H2O ⇌ D-Alanine + two linked disacharide tetrapeptide murein units (uncrosslinked, middle of chain) in the cytosol. murein D,D-carboxypeptidase (murein5p4p) (periplasm) (EC 3.4.16.4), encoded by MCI7530196.1 or MCI7530202.1.
- two disacharide linked murein units, pentapeptide crosslinked tetrapeptide (A2pm->D-ala) (middle of chain) + H2O ⇌ D-Alanine + two disacharide linked murein units, tetrapeptide corsslinked tetrapeptide (A2pm->D-ala) (middle of chain) in the cytosol. murein D,D-carboxypeptidase (murein5px4p) (periplasm) (EC 3.4.16.4), encoded by MCI7530196.1 or MCI7530202.1.
- 45 ATP + 45 D-Alanine + Prenol-45n teichoic acid → Prenol-45n teichoic acid-alanine substituted + 45 PPi + 45 AMP + 90 H+ in the cytosol. D-alanine-poly(phosphoribitol) ligase (EC 6.1.1.13), no gene assigned.
- 24 ATP + 24 D-Alanine + Stearoyllipoteichoic acid (n=24), linked, unsubstituted → 24 PPi + 24 AMP + 48 H+ + Stearoyllipoteichoic acid (n=24), linked, D-alanine substituted in the cytosol. stearoyl-lipoteichoic acid synthesis (n=24), unlinked, D-alanine substituted, no gene assigned.
- two disacharide linked murein units, tetrapeptide corsslinked tetrapeptide (A2pm->D-ala) (middle of chain) + H2O ⇌ two linked disacharide tetrapeptide murein units (uncrosslinked, middle of chain) in the cytosol. murein D,D-endopeptidase (murein4px4p) (periplasm), encoded by MCI7530196.1 or MCI7530202.1.
- Ala-Leu + H2O → L-Leucine + L-Alanine in the cytosol. aminopeptidase (EC 3.4.13.18), encoded by MCI7531046.1.
- fa12 + ATP + CoA → fa12coa + PPi + AMP in the cytosol. FACOAL170(anteiso) (EC 6.2.1.3), encoded by MCI7531128.1 or MCI7530349.1.
- 1-anteisoheptadecanoyl-sn-glycerol 3-phosphate + fa12coa → 1,2-dianteisoheptadecanoyl-sn-glycerol 3-phosphate + CoA + H+ in the cytosol. anteisoheptadecanoyl-1-acylglycerol-3-phosphate O-acyltransferase (EC 2.3.1.51), encoded by MCI7529899.1 or MCI7529900.1.
- CTP + 1,2-dianteisoheptadecanoyl-sn-glycerol 3-phosphate → CDP-1,2-dianteisoheptadecanoylglycerol + PPi + H+ in the cytosol. anteisoheptadecanoyl-phosphatidate cytidylyltransferase (EC 2.7.7.41), encoded by MCI7529934.1.
- → Protein biosynthesis in the cytosol. Protein biosynthesis, encoded by MCI7530918.1 or MCI7530031.1 or (MCI7531034.1 and MCI7530395.1 and MCI7530249.1 and MCI7530526.1 and MCI7530029.1 and MCI7530064.1 and MCI7530460.1 and MCI7529939.1 and MCI7530160.1 and MCI7530055.1 and MCI7531245.1 and MCI7531202.1 and MCI7531050.1 and MCI7529887.1 and MCI7531033.1 and MCI7530060.1 and MCI7530910.1 and MCI7531244.1 and MCI7530063.1 and MCI7530068.1 and MCI7529886.1 and MCI7530067.1 and MCI7530665.1 and MCI7530976.1 and MCI7530242.1 and MCI7530057.1 and MCI7530550.1 and MCI7530024.1 and MCI7530002.1 and MCI7530065.1 and MCI7530056.1 and MCI7530484.1 and MCI7531043.1 and MCI7531042.1 and MCI7530066.1 and MCI7530282.1 and MCI7530034.1 and MCI7530259.1 and MCI7530061.1 and MCI7530993.1 and MCI7530058.1 and MCI7531115.1 and MCI7530030.1 and MCI7530053.1 and MCI7530171.1 and MCI7530054.1 and MCI7530251.1 and MCI7531049.1 and MCI7530037.1 and MCI7530229.1 and MCI7531241.1 and MCI7531054.1 and MCI7531052.1 and MCI7530859.1 and MCI7530007.1 and MCI7531029.1 and MCI7530038.1 and MCI7530230.1 and MCI7531051.1 and MCI7530062.1 and MCI7530283.1 and MCI7530458.1) or MCI7530028.1.
- N-Acetyl-D-glucosamine(anhydrous)N-Acetylmuramyl-tripeptide + H2O ⇌ L-alanine-D-glutamate-meso-2,6-diaminoheptanedioate + N-Acetyl-D-glucosamine(anhydrous)N-Acetylmuramic acid in the cytosol. N-Acetyl-D-glucosamine(anhydrous)N-Acetylmuramyl-tripeptide amidase, encoded by MCI7530862.1.
- 1,6-anhydrous-N-Acetylmuramyl-tripeptide + H2O ⇌ 1,6-anhydrous-N-Acetylmuramate + L-alanine-D-glutamate-meso-2,6-diaminoheptanedioate in the cytosol. anhydrous-N-Acetylmuramyl-tripeptide amidase, encoded by MCI7530862.1.
- 1,6-anhydrous-N-Acetylmuramyl-tetrapeptide + H2O ⇌ L-alanine-D-glutamate-meso-2,6-diaminoheptanedioate-D-alanine + 1,6-anhydrous-N-Acetylmuramate in the cytosol. anhydrous-N-Acetylmuramyl-tetrapeptide amidase, encoded by MCI7530862.1.
- N-Acetyl-D-glucosamine(anhydrous)N-Acetylmuramyl-tetrapeptide + H2O ⇌ L-alanine-D-glutamate-meso-2,6-diaminoheptanedioate-D-alanine + N-Acetyl-D-glucosamine(anhydrous)N-Acetylmuramic acid in the cytosol. N-Acetyl-D-glucosamine(anhydrous)N-Acetylmuramyl-tetrapeptide amidase, encoded by MCI7530862.1.
- 2-Acyl-sn-glycero-3-phosphoglycerol tetradec-7-enoyl + H2O → H+ + Glycerophosphoglycerol + tetradecenoate in the cytosol. Lysophospholipase L2 (2-acylglycerophosphoglycerol, n-C14:1) (EC 3.1.1.5), encoded by MCI7531136.1 or MCI7530344.1.
- 1-Deoxy-D-xylulose + ATP → ADP + H+ + 1-deoxy-D-xylulose5-phosphate in the cytosol. 1-Deoxy-D-xylulose kinase (EC 2.7.1.-), encoded by MCI7530271.1.
- Octadecenoyl-ACP + H+ + 1-octadec-11-enoyl-sn-glycerol 3-phosphate → 1,2-dioctadec-11-enoyl-sn-glycerol 3-phosphate + ACP in the cytosol. 1-octadec-7-enoyl-sn-glycerol 3-phosphate O-acyltransferase (n-C18:1) (EC 2.3.1.51), encoded by MCI7529899.1 or MCI7529900.1.
- CTP + 1,2-dioctadec-11-enoyl-sn-glycerol 3-phosphate → PPi + H+ + CDP-1,2-dioctadec-11-enoylglycerol in the cytosol. CDP-diacylglycerol synthetase (n-C18:1) (EC 2.7.7.41), encoded by MCI7529934.1.
- Citrate ⇌ Acetate + Oxaloacetate in the cytosol. citrate oxaloacetate-lyase (forming acetate from the pro-S carboxymethyl group of citrate) (EC 4.1.3.6), encoded by MCI7530801.1 or MCI7530803.1 or MCI7530802.1.
- D-mannose-6-phosphate ⇌ D-fructose-6-phosphate in the cytosol. D-mannose-6-phosphate aldose-ketose-isomerase (EC 5.3.1.8), encoded by MCI7530731.1.
- D-glucose-6-phosphate ⇌ D-fructose-6-phosphate in the cytosol. D-glucose-6-phosphate aldose-ketose-isomerase (EC 5.3.1.9), encoded by MCI7530885.1.
- 2-Acyl-sn-glycero-3-phosphoethanolamine tetradec-7-enoyl + H2O → H+ + Glycerophosphoethanolamine + tetradecenoate in the cytosol. Lysophospholipase L2 (2-acylglycerophosphoethanolamine, n-C14:1) (EC 3.1.1.5), encoded by MCI7531136.1 or MCI7530344.1.
- fa1 + ATP + CoA → PPi + AMP + fa1coa in the cytosol. FACOAL140(ISO) (EC 6.2.1.3), encoded by MCI7531128.1 or MCI7530349.1.
- fa1coa + 1-isotetradecanoyl-sn-glycerol 3-phosphate → CoA + H+ + 1,2-diisotetradecanoyl-sn-glycerol 3-phosphate in the cytosol. isotetradecanoyl-1-acylglycerol-3-phosphate O-acyltransferase (EC 2.3.1.51), encoded by MCI7529899.1 or MCI7529900.1.
- 1,2-diisotetradecanoyl-sn-glycerol 3-phosphate + CTP → CDP-1,2-diisotetradecanoylglycerol + PPi + H+ in the cytosol. isotetradecanoyl-phosphatidate cytidylyltransferase (EC 2.7.7.41), encoded by MCI7529934.1.
- Octadecanoyl-ACP + 2 H+ + 1-octadecanoyl-sn-glycerol 3-phosphate → ACP + 1,2-dioctadecanoyl-sn-glycerol 3-phosphate in the cytosol. 1-octadecanoyl-sn-glycerol 3-phosphate O-acyltransferase (n-C18:0) (EC 2.3.1.51), encoded by MCI7529899.1 or MCI7529900.1.
- H2O + Glycerone-phosphate → Phosphate + Glycerone in the cytosol. Glycerone phosphate phosphohydrolase (alkaline optimum) (EC 3.1.3.1, 3.1.3.2), encoded by MCI7530710.1.
- fa11 + ATP + CoA → PPi + AMP + fa11coa in the cytosol. FACOAL170(ISO) (EC 6.2.1.3), encoded by MCI7531128.1 or MCI7530349.1.
- fa11coa + 1-isoheptadecanoyl-sn-glycerol 3-phosphate → 1,2-diisoheptadecanoyl-sn-glycerol 3-phosphate + CoA + H+ in the cytosol. isoheptadecanoyl-1-acylglycerol-3-phosphate O-acyltransferase (EC 2.3.1.51), encoded by MCI7529899.1 or MCI7529900.1.
- CTP + 1,2-diisoheptadecanoyl-sn-glycerol 3-phosphate → PPi + H+ + CDP-1,2-diisoheptadecanoylglycerol in the cytosol. isoheptadecanoyl-phosphatidate cytidylyltransferase (EC 2.7.7.41), encoded by MCI7529934.1.
- H2O + H+ + L-2-Lysophosphatidylethanolamine → Glycerophosphoethanolamine + ocdca in the cytosol. Lysophospholipase L1 (2-acylglycerophosphoethanolamine, n-C18:0) (periplasm) (EC 3.1.1.5), encoded by MCI7531136.1 or MCI7530344.1.
- fa3 + ATP + CoA → PPi + AMP + fa3coa in the cytosol. FACOAL150(ISO) (EC 6.2.1.3), encoded by MCI7531128.1 or MCI7530349.1.
- fa3coa + 1-isopentadecanoyl-sn-glycerol 3-phosphate → 1,2-diisopentadecanoyl-sn-glycerol 3-phosphate + CoA + H+ in the cytosol. isopentadecanoyl-1-acylglycerol-3-phosphate O-acyltransferase (EC 2.3.1.51), encoded by MCI7529899.1 or MCI7529900.1.
- CTP + 1,2-diisopentadecanoyl-sn-glycerol 3-phosphate → PPi + H+ + CDP-1,2-diisopentadecanoylglycerol in the cytosol. isopentadecanoyl-phosphatidate cytidylyltransferase (EC 2.7.7.41), encoded by MCI7529934.1.
- Dihydrolipoamide + NAD ⇌ Lipoamide + NADH + H+ in the cytosol. Dihydrolipoamide:NAD+ oxidoreductase (EC 1.8.1.4), encoded by MCI7530370.1.
- 2-tetradec-7-enoyl-sn-glycerol 3-phosphate + H2O → 2 H+ + Glycerol-3-phosphate + tetradecenoate in the cytosol. Lysophospholipase L2 (2-acylglycerophosphotidate, n-C14:1) (EC 3.1.1.5), encoded by MCI7531136.1 or MCI7530344.1.
- three disacharide linked murein units (tetrapeptide crosslinked tetrapeptide (A2pm->D-ala) & tetrapeptide corsslinked tetrapeptide (A2pm->D-ala)) (middle of chain) + H2O ⇌ three disacharide linked murein units (tetrapeptide crosslinked tetrapeptide (A2pm->D-ala), one uncrosslinked tetrapaptide) (middle of chain) in the cytosol. murein D,D-endopeptidase (murein4px4px4p) (periplasm), encoded by MCI7530196.1 or MCI7530202.1.
- Myristoyl-CoA + H+ + 1-tetradecanoyl-sn-glycerol 3-phosphate → CoA + 1,2-ditetradecanoyl-sn-glycerol 3-phosphate in the cytosol. myristoyl-1-acylglycerol-3-phosphate O-acyltransferase (EC 2.3.1.51), encoded by MCI7529899.1 or MCI7529900.1.
- Triphosphate + AMP ⇌ ADP + PPi in the cytosol. adenylate kinase (Inorganic triphosphate), encoded by MCI7531045.1.
- Cystathionine + H2O → NH3 + Pyruvate + Homocysteine in the cytosol. Cystathionine L-homocysteine-lyase (deaminating) (EC 4.4.1.8), encoded by MCI7531106.1.
- Reducedferredoxin + CO2 + Acetyl-CoA + H+ ⇌ Oxidizedferredoxin + CoA + Pyruvate in the cytosol. pyruvate ferredoxin oxidoreductase (EC 1.2.7.1), encoded by MCI7529881.1.
- Pyruvate + 2-Hydroxyethyl-ThPP → ALCTT + TPP in the cytosol. 2-Acetolactate pyruvate-lyase (carboxylating) (EC 2.2.1.6), no gene assigned.
- 2-Oxobutyrate + 2-Hydroxyethyl-ThPP ⇌ TPP + 2-Aceto-2-hydroxybutanoate in the cytosol. (S)-2-Aceto-2-hydroxybutanoate pyruvate-lyase (carboxylating) (EC 2.2.1.6), encoded by MCI7529998.1 and MCI7529997.1.
- H2O + ATP + CO2 + Pyruvate → ADP + Phosphate + Oxaloacetate + 2 H+ in the cytosol. pyruvate carboxylase, no gene assigned.
- Indolepyruvate + CoA + Oxidizedferredoxin ⇌ S-2-(Indol-3-yl)acetyl-CoA + CO2 + Reducedferredoxin in the cytosol. 3-(indol-3-yl)pyruvate:ferredoxin oxidoreductase (decarboxylating,CoA-indole-acetylating) (EC 1.2.7.8), encoded by MCI7530898.1 or MCI7530897.1.
- TTP + H2O → PPi + 2 H+ + dTMP in the cytosol. Nucleoside triphosphate pyrophosphorylase (dttp) (EC 3.6.1.-), encoded by MCI7530956.1.
- 5-Hydroxyisourate + H2O → CO2 + H+ + (R)-Allantoin in the cytosol. rxn04132, no gene assigned.
- H2O + 5-Hydroxyisourate → Allantoin + CO2 + H+ in the cytosol. rxn04133, no gene assigned.
- Glyoxalate + NH3 → Iminoglycine + H2O in the cytosol. RXN-13329, no gene assigned.
- Isopentenyldiphosphate + all-trans-Heptaprenyl diphosphate → Farnesylfarnesylgeraniol + PPi + H+ in the cytosol. rxn12008 (EC 2.5.1.-), no gene assigned.
- Succinylbenzoyl-CoA → CoA + 1-4-Dihydroxy-2-naphthoate in the cytosol. O-Succinylbenzoyl-CoA 1,4-dihydroxy-2-naphthoate-lyase (EC 4.1.3.36), no gene assigned.
- NADPH + NH3 + 2 H+ + tetrahydrodipicolinate → NADP + meso-2,6-Diaminopimelate in the cytosol. diaminopimelate dehydrogenase, no gene assigned.
- 30 UDP-N-acetyl-D-galactosamine + H2O + 30 UDP-glucose → 30 UDP + 30 H+ + 30 UMP + tcam in the cytosol. TECA4S, no gene assigned.
- ATP + H2CO3 + AIR → ADP + Phosphate + H+ + 5'-Phosphoribosyl-4-carboxy-5-aminoimidazole in the cytosol. NCAIR synthetase and NCAIR mutase, no gene assigned.
- Dethiobiotin + H2O + ATP + 2 NAD + H2S → 2 NADH + PPi + AMP + 3 H+ + BIOT in the cytosol. Biotin synthase, no gene assigned.
- 1,2-Diacyl-sn-glycerol dioctadecanoyl + UDP-glucose → Monoglucosyl-1,2 distearoylglycerol + UDP in the cytosol. stearoyl-UDP-glucosyltransferase (monoglucosyl), no gene assigned.
- UDP-glucose + Monoglucosyl-1,2 distearoylglycerol → UDP + Diglucosyl-1,2 distearoylglycerol in the cytosol. stearoyl-UDP-glucosyltransferase (diglucosyl), no gene assigned.
- 24 CDPglycerol + Diglucosyl-1,2 distearoylglycerol → 24 CMP + 24 H+ + Stearoyllipoteichoic acid (n=24), linked, unsubstituted in the cytosol. stearoyl-lipoteichoic acid synthesis (n=24), linked, unsubstituted (EC 2.7.8.12), no gene assigned.
- 24 UDP-N-acetylglucosamine + Stearoyllipoteichoic acid (n=24), linked, unsubstituted → 24 UDP + Stearoyllipoteichoic acid (n=24), linked, N-acetyl-D-glucosamine in the cytosol. stearoyl-lipoteichoic acid synthesis (n=24), linked, N-acetylglucosamine substituted (EC 2.7.8.-), no gene assigned.
- 24 UDP-glucose + Stearoyllipoteichoic acid (n=24), linked, unsubstituted → 24 UDP + Stearoyllipoteichoic acid (n=24), linked, glucose substituted in the cytosol. stearoyl-lipoteichoic acid synthesis (n=24), linked, glucose substituted (EC 2.4.1.52), no gene assigned.
- ATP + 1,2-Diacyl-sn-glycerol dioctadecanoyl → ADP + 1,2-dioctadecanoyl-sn-glycerol 3-phosphate in the cytosol. diacylglycerol kinase (n-C18:0) (EC 2.7.1.107), no gene assigned.
- H2O + Adenosine 3-5-bisphosphate → Phosphate + AMP in the cytosol. Adenosine 3',5'-bisphosphate 3'-phosphohydrolase (EC 3.1.3.7), no gene assigned.
- H2O + ATP + CO2 + AIR → ADP + Phosphate + 2 H+ + 5-phosphoribosyl-5-carboxyaminoimidazole in the cytosol. phosphoribosylaminoimidazole carboxylase, atpase subunit, no gene assigned.
- 45 CDPglycerol + N-Acetyl-beta-D-mannosaminyl-1,4-N-acetyl-D- glucosaminyldiphosphoundecaprenol → 45 CMP + 45 H+ + Prenol-45n teichoic acid in the cytosol. CDP-glycerol:poly(glycerophosphate) glycerophosphotransferase (EC 2.7.8.12), no gene assigned.
- Prenol-45n teichoic acid + 45 UDP-glucose → 45 UDP + Prenol-45n teichoic acid-glucose substituted in the cytosol. Poly(glycerol-phosphate) alpha-glucosyltransferase (EC 2.4.1.52), no gene assigned.
- H2O + LACT → beta-D-Glucose + Galactose in the cytosol. BETAGALACTOSID-RXN, no gene assigned.
- Galactose → alpha-D-Galactose in the cytosol. ALDOSE1EPIM-RXN, no gene assigned.
- Chlorophyll b + NADP → 7(1)-Hydroxychlorophyll a + NADPH + O2 in the cytosol. RXN-7678, no gene assigned.